A KEGG organism pathway
Organism: Mycobacterium tuberculosis EAI5 (Prokaryotes > Bacteria > Actinomycetota > Mycobacterium)
The steps and any description are KEGG's general ones. This genome's genes are matched to them by orthology.

[Reaction sequence 1]
(1) beta-D-Glucose 6-phosphate => D-Glucono-1,5-lactone 6-phosphate. beta-D-Glucose 6-phosphate + NADP+ <=> D-Glucono-1,5-lactone 6-phosphate + NADPH + H+ (R02736, EC 1.1.1.363, 1.1.1.49). Catalysed by glucose-6-phosphate 1-dehydrogenase: M943_05880, M943_07585. Alternatively: beta-D-Glucose 6-phosphate + NAD+ <=> D-Glucono-1,5-lactone 6-phosphate + NADH + H+ (R10907, EC 1.1.1.363). Catalysed by glucose-6-phosphate 1-dehydrogenase: M943_05880, M943_07585.
(2) D-Glucono-1,5-lactone 6-phosphate => 6-Phospho-D-gluconate. D-Glucono-1,5-lactone 6-phosphate + H2O <=> 6-Phospho-D-gluconate (R02035, EC 3.1.1.31). Catalysed by 6-phosphogluconolactonase: M943_07575.
(3) 6-Phospho-D-gluconate => D-Ribulose 5-phosphate. 6-Phospho-D-gluconate + NADP+ <=> D-Ribulose 5-phosphate + CO2 + NADPH + H+ (R01528, EC 1.1.1.44). Catalysed by 6-phosphogluconate dehydrogenase: M943_05885, M943_09585. Alternatively: 6-Phospho-D-gluconate + NAD+ <=> D-Ribulose 5-phosphate + CO2 + NADH + H+ (R10221, EC 1.1.1.343). Catalysed by 6-phosphogluconate dehydrogenase: M943_05885, M943_09585.
(4) D-Ribulose 5-phosphate <=> D-Xylulose 5-phosphate (R01529, EC 5.1.3.1). Catalysed by ribulose-phosphate 3-epimerase: M943_07385.
(5) From the product of step 3: D-Ribulose 5-phosphate <=> D-Ribose 5-phosphate. D-Ribose 5-phosphate <=> D-Ribulose 5-phosphate (R01056, EC 5.3.1.6). Catalysed by ribose 5-phosphate isomerase B: M943_12740.
(6) D-Ribose 5-phosphate + D-Xylulose 5-phosphate <=> Sedoheptulose 7-phosphate + D-Glyceraldehyde 3-phosphate. Sedoheptulose 7-phosphate + D-Glyceraldehyde 3-phosphate <=> D-Ribose 5-phosphate + D-Xylulose 5-phosphate (R01641, EC 2.2.1.1). Catalysed by transketolase: M943_07595.
(7) Sedoheptulose 7-phosphate + D-Glyceraldehyde 3-phosphate <=> D-Erythrose 4-phosphate + D-Fructose 6-phosphate (R08575, EC 2.2.1.2). Catalysed by transaldolase: M943_07590.
(8) D-Erythrose 4-phosphate + D-Xylulose 5-phosphate <=> D-Fructose 6-phosphate + D-Glyceraldehyde 3-phosphate. D-Fructose 6-phosphate + D-Glyceraldehyde 3-phosphate <=> D-Erythrose 4-phosphate + D-Xylulose 5-phosphate (R01067, EC 2.2.1.1). Catalysed by transketolase: M943_07595.
(9) D-Fructose 6-phosphate <=> alpha-D-Glucose 6-phosphate. alpha-D-Glucose 6-phosphate <=> D-Fructose 6-phosphate (R13199, EC 5.3.1.9). Catalysed by glucose-6-phosphate isomerase: pgi (M943_04950).
(10) alpha-D-Glucose 6-phosphate <=> beta-D-Glucose 6-phosphate (R02739, EC 5.3.1.9). Catalysed by glucose-6-phosphate isomerase: pgi.

[Reaction sequence 2]
(1) alpha-D-Glucose => alpha-D-Glucose 6-phosphate. ATP + alpha-D-Glucose <=> ADP + alpha-D-Glucose 6-phosphate (R01786, EC 2.7.1.2). Catalysed by glucokinase: M943_03395. Alternatively: Polyphosphate + alpha-D-Glucose <=> Polyphosphate + alpha-D-Glucose 6-phosphate (R02189, EC 2.7.1.63). Catalysed by polyphosphate glucokinase: M943_13970.
(2) alpha-D-Glucose 6-phosphate <=> D-Fructose 6-phosphate. Reaction R13199 (pgi), as in step 9 of reaction sequence 1.
(3) D-Fructose 6-phosphate => D-Fructose 1,6-bisphosphate. ATP + D-Fructose 6-phosphate <=> ADP + D-Fructose 1,6-bisphosphate (R00756, EC 2.7.1.11). Catalysed by 6-phosphofructokinase 2: M943_10520; ATP-dependent phosphofructokinase / diphosphate-dependent phosphofructokinase: M943_15525.
(4) D-Fructose 1,6-bisphosphate <=> Glycerone phosphate + D-Glyceraldehyde 3-phosphate (R01068, EC 4.1.2.13). Catalysed by fructose-bisphosphate aldolase, class II: M943_01895.
(5) Glycerone phosphate <=> D-Glyceraldehyde 3-phosphate. D-Glyceraldehyde 3-phosphate <=> Glycerone phosphate (R01015, EC 5.3.1.1). Catalysed by triosephosphate isomerase (TIM): M943_07520.
(6) D-Glyceraldehyde 3-phosphate <=> 3-Phospho-D-glyceroyl phosphate. D-Glyceraldehyde 3-phosphate + Orthophosphate + NAD+ <=> 3-Phospho-D-glyceroyl phosphate + NADH + H+ (R01061, EC 1.2.1.12). Catalysed by glyceraldehyde 3-phosphate dehydrogenase (phosphorylating): gapA (M943_07510).
(7) 3-Phospho-D-glyceroyl phosphate <=> 3-Phospho-D-glycerate. ATP + 3-Phospho-D-glycerate <=> ADP + 3-Phospho-D-glyceroyl phosphate (R01512, EC 2.7.2.3). Catalysed by phosphoglycerate kinase: pgk (M943_07515).
(8) 3-Phospho-D-glycerate <=> 2-Phospho-D-glycerate. 2-Phospho-D-glycerate <=> 3-Phospho-D-glycerate (R01518, EC 5.4.2.11). Catalysed by 2,3-bisphosphoglycerate-dependent phosphoglycerate mutase: gpmA (M943_02540).
(9) 2-Phospho-D-glycerate <=> Phosphoenolpyruvate. 2-Phospho-D-glycerate <=> Phosphoenolpyruvate + H2O (R00658, EC 4.2.1.11). Catalysed by enolase 1/2/3: eno (M943_05380).
(10) Phosphoenolpyruvate => Pyruvate. ATP + Pyruvate <=> ADP + Phosphoenolpyruvate (R00200, EC 2.7.1.40). Catalysed by pyruvate kinase: M943_08430.

[Reaction sequence 3]
(1) Acetyl-CoA + Oxaloacetate <=> Citrate. Citrate + CoA <=> Acetyl-CoA + H2O + Oxaloacetate (R00351, EC 2.3.3.1). Catalysed by citrate synthase: M943_04645, gltA (M943_04685), M943_05930.
(2) Citrate => Isocitrate. Citrate <=> cis-Aconitate + H2O (R01325, EC 4.2.1.3). Catalysed by aconitate hydratase: M943_07735. Then: Isocitrate <=> cis-Aconitate + H2O (R01900, EC 4.2.1.3). Catalysed by aconitate hydratase: M943_07735. Alternatively: Citrate <=> Isocitrate (R01324, EC 4.2.1.3). Catalysed by aconitate hydratase: M943_07735.
(3) Isocitrate => 2-Oxoglutarate. Isocitrate + NADP+ <=> Oxalosuccinate + NADPH + H+ (R01899, EC 1.1.1.42). Catalysed by isocitrate dehydrogenase: M943_00370, M943_17245. Then: Oxalosuccinate <=> 2-Oxoglutarate + CO2 (R00268, EC 1.1.1.42). Catalysed by isocitrate dehydrogenase: M943_00370, M943_17245. Alternatively: Isocitrate + NADP+ <=> 2-Oxoglutarate + CO2 + NADPH + H+ (R00267, EC 1.1.1.42). Catalysed by isocitrate dehydrogenase: M943_00370, M943_17245.
(4) 2-Oxoglutarate + Enzyme N6-(lipoyl)lysine => [Dihydrolipoyllysine-residue succinyltransferase] S-succinyldihydrolipoyllysine. 2-Oxoglutarate + Thiamin diphosphate <=> 3-Carboxy-1-hydroxypropyl-ThPP + CO2 (R00621, EC 1.2.4.2). Catalysed by multifunctional 2-oxoglutarate metabolism enzyme: kgd (M943_06525). Then: 3-Carboxy-1-hydroxypropyl-ThPP + Enzyme N6-(lipoyl)lysine <=> [Dihydrolipoyllysine-residue succinyltransferase] S-succinyldihydrolipoyllysine + Thiamin diphosphate (R03316, EC 1.2.4.2). Catalysed by multifunctional 2-oxoglutarate metabolism enzyme: kgd. Alternatively: 2-Oxoglutarate + Enzyme N6-(lipoyl)lysine <=> [Dihydrolipoyllysine-residue succinyltransferase] S-succinyldihydrolipoyllysine + CO2 (R01700, EC 1.2.4.2). Catalysed by multifunctional 2-oxoglutarate metabolism enzyme: kgd.
(5) [Dihydrolipoyllysine-residue succinyltransferase] S-succinyldihydrolipoyllysine => Succinyl-CoA + Enzyme N6-(dihydrolipoyl)lysine. Succinyl-CoA + Enzyme N6-(dihydrolipoyl)lysine <=> CoA + [Dihydrolipoyllysine-residue succinyltransferase] S-succinyldihydrolipoyllysine (R02570, EC 2.3.1.61). Catalysed by multifunctional 2-oxoglutarate metabolism enzyme: kgd.
(6) Enzyme N6-(dihydrolipoyl)lysine => Enzyme N6-(lipoyl)lysine. Enzyme N6-(dihydrolipoyl)lysine + NAD+ <=> Enzyme N6-(lipoyl)lysine + NADH + H+ (R07618, EC 1.8.1.4). Catalysed by dihydrolipoyl dehydrogenase: M943_02395.
Alternative to steps 4-5: 2-Oxoglutarate <=> Succinyl-CoA. 2 Reduced ferredoxin + Succinyl-CoA + CO2 + 2 H+ <=> 2 Oxidized ferredoxin + 2-Oxoglutarate + CoA (R01197, EC 1.2.7.11, 1.2.7.3). Catalysed by 2-oxoglutarate/2-oxoacid ferredoxin oxidoreductase subunit alpha: M943_12680; 2-oxoglutarate/2-oxoacid ferredoxin oxidoreductase subunit beta: M943_12675.
(7) Succinyl-CoA <=> Succinate. ATP + Succinate + CoA <=> ADP + Orthophosphate + Succinyl-CoA (R00405, EC 6.2.1.5). Catalysed by succinyl-CoA synthetase alpha subunit: M943_04990; succinyl-CoA synthetase beta subunit: M943_04985.
(8) Succinate <=> Fumarate. Quinone + Succinate <=> Hydroquinone + Fumarate (R02164, EC 1.3.5.1). Catalysed by succinate dehydrogenase flavoprotein subunit: sdhA (M943_01320), M943_17155; succinate dehydrogenase iron-sulfur subunit: M943_01315, M943_17160; succinate dehydrogenase cytochrome b subunit: M943_17145; succinate dehydrogenase membrane anchor subunit: M943_17150; succinate dehydrogenase flavoprotein subunit: M943_08110; succinate dehydrogenase iron-sulfur subunit: M943_08115; succinate dehydrogenase subunit C: M943_08120; succinate dehydrogenase subunit D: M943_08125.
(9) Fumarate <=> (S)-Malate. (S)-Malate <=> Fumarate + H2O (R01082, EC 4.2.1.2). Catalysed by fumarate hydratase, class II: M943_05790.
(10) (S)-Malate => Oxaloacetate. (S)-Malate + NAD+ <=> Oxaloacetate + NADH + H+ (R00342, EC 1.1.1.37). Catalysed by malate dehydrogenase: M943_06485. Alternatively: (S)-Malate + Quinone <=> Oxaloacetate + Hydroquinone (R00361, EC 1.1.5.4). Catalysed by malate dehydrogenase (quinone): M943_14720.

[Reaction sequence 4]
(1) Acetyl-CoA + Oxaloacetate <=> Citrate. Reaction R00351 (M943_04645, gltA, M943_05930), as in step 1 of reaction sequence 3.
(2) Citrate => cis-Aconitate. Reaction R01325 (M943_07735), as in step 2 of reaction sequence 3.
(3) cis-Aconitate => Isocitrate. Reaction R01900 (M943_07735), as in step 2 of reaction sequence 3.
(4) Isocitrate => Glyoxylate. Isocitrate <=> Succinate + Glyoxylate (R00479, EC 4.1.3.1). Catalysed by isocitrate/methylisocitrate lyase: M943_02420, M943_09955.
(5) Acetyl-CoA + Glyoxylate <=> (S)-Malate. (S)-Malate + CoA <=> Acetyl-CoA + H2O + Glyoxylate (R00472, EC 2.3.3.9). Catalysed by malate synthase: M943_09545.
(6) (S)-Malate <=> Oxaloacetate. Reaction R00342 (M943_06485), as in step 10 of reaction sequence 3.

[Reaction sequence 5]
(1) Glycine + Lipoylprotein <=> [Protein]-S8-aminomethyldihydrolipoyllysine + CO2 (R03425, EC 1.4.4.2). Catalysed by glycine cleavage system P protein (glycine dehydrogenase): M943_09520.
(2) [Protein]-S8-aminomethyldihydrolipoyllysine + Tetrahydrofolate <=> Dihydrolipoylprotein + 5,10-Methylenetetrahydrofolate + Ammonia (R04125, EC 2.1.2.10). Catalysed by glycine cleavage system T protein (aminomethyltransferase): M943_11440.
(3) Dihydrolipoylprotein => Lipoylprotein. Dihydrolipoylprotein + NAD+ <=> Lipoylprotein + NADH + H+ (R03815, EC 1.8.1.4). Catalysed by dihydrolipoyl dehydrogenase: M943_02395.
(4) From the substrate of step 2: Glycine + Tetrahydrofolate => Ammonia + 5,10-Methylenetetrahydrofolate. Glycine + Tetrahydrofolate + NAD+ <=> 5,10-Methylenetetrahydrofolate + Ammonia + CO2 + NADH + H+ (R01221, EC 1.4.1.27). Catalysed by glycine cleavage system P protein (glycine dehydrogenase): M943_09520; dihydrolipoyl dehydrogenase: M943_02395; glycine cleavage system T protein (aminomethyltransferase): M943_11440; glycine cleavage system H protein: M943_09495.

[Reaction sequence 6]
(1) 3-Phospho-D-glycerate => 3-Phosphonooxypyruvate. 3-Phospho-D-glycerate + NAD+ <=> 3-Phosphonooxypyruvate + NADH + H+ (R01513, EC 1.1.1.95). Catalysed by D-3-phosphoglycerate dehydrogenase / 2-oxoglutarate reductase: M943_03790, M943_15440.
(2) 3-Phosphonooxypyruvate => O-Phospho-L-serine. O-Phospho-L-serine + 2-Oxoglutarate <=> 3-Phosphonooxypyruvate + L-Glutamate (R04173, EC 2.6.1.52). Catalysed by phosphoserine aminotransferase: M943_04615.
(3) O-Phospho-L-serine => L-Serine. O-Phospho-L-serine + H2O <=> L-Serine + Orthophosphate (R00582, EC 3.1.3.3). Catalysed by phosphoserine phosphatase: M943_15700.

[Reaction sequence 7]
(1) Propanoyl-CoA => (S)-Methylmalonyl-CoA. ATP + Propanoyl-CoA + HCO3- <=> ADP + Orthophosphate + (S)-Methylmalonyl-CoA (R01859, EC 6.4.1.3). Catalysed by acetyl-CoA/propionyl-CoA/long-chain acyl-CoA carboxylase, biotin carboxylase, biotin carboxyl carrier protein: M943_16975; acetyl-CoA/propionyl-CoA carboxylase carboxyl transferase subunit: M943_11640; propionyl-CoA/long-chain acyl-CoA carboxylase carboxyl transferase subunit: M943_16950; acyl-CoA carboxylase epsilon subunit: M943_16955.
(2) (S)-Methylmalonyl-CoA => (R)-Methylmalonyl-CoA. (R)-Methylmalonyl-CoA <=> (S)-Methylmalonyl-CoA (R02765, EC 5.1.99.1). Catalysed by methylmalonyl-CoA/ethylmalonyl-CoA epimerase: M943_06935.
(3) (R)-Methylmalonyl-CoA <=> Succinyl-CoA (R00833, EC 5.4.99.2). Catalysed by methylmalonyl-CoA mutase: M943_07825, M943_07830.

[Reaction sequence 8]
(1) L-Serine => O-Acetyl-L-serine. L-Serine + Acetyl-CoA <=> O-Acetyl-L-serine + CoA (R00586, EC 2.3.1.30). Catalysed by serine O-acetyltransferase: M943_12070.
(2) O-Acetyl-L-serine + Hydrogen sulfide => L-Cysteine. O-Acetyl-L-serine + Hydrogen sulfide <=> L-Cysteine + Acetate (R00897, EC 2.5.1.47). Catalysed by cysteine synthase: M943_12065, M943_18920.

[Reaction sequence 9]
(1) Acetyl-CoA <=> Acetyl phosphate. Acetyl-CoA + Orthophosphate <=> CoA + Acetyl phosphate (R00230, EC 2.3.1.8). Catalysed by phosphate acetyltransferase: M943_02115.
(2) Acetyl phosphate <=> Acetate. ATP + Acetate <=> ADP + Acetyl phosphate (R00315, EC 2.7.2.1). Catalysed by acetate kinase: M943_02120.

[Reaction sequence 10 (genes listed for only part of it)]
(1) CO2 + D-Ribulose 1,5-bisphosphate => 3-Phospho-D-glycerate. Reaction R00024. No gene is listed for this step.
(2) 3-Phospho-D-glycerate <=> 3-Phospho-D-glyceroyl phosphate. Reaction R01512 (pgk), as in step 7 of reaction sequence 2.
(3) 3-Phospho-D-glyceroyl phosphate <=> D-Glyceraldehyde 3-phosphate. Reaction R01061 (gapA), as in step 6 of reaction sequence 2.
(4) D-Glyceraldehyde 3-phosphate <=> Glycerone phosphate. Reaction R01015 (M943_07520), as in step 5 of reaction sequence 2.
(5) D-Glyceraldehyde 3-phosphate + Glycerone phosphate <=> D-Fructose 1,6-bisphosphate. Reaction R01068 (M943_01895), as in step 4 of reaction sequence 2.
(6) D-Fructose 1,6-bisphosphate => D-Fructose 6-phosphate. D-Fructose 1,6-bisphosphate + H2O <=> D-Fructose 6-phosphate + Orthophosphate (R00762, EC 3.1.3.11). Catalysed by fructose-1,6-bisphosphatase II: glpX (M943_05795).
(7) D-Fructose 6-phosphate + D-Glyceraldehyde 3-phosphate <=> D-Erythrose 4-phosphate + D-Xylulose 5-phosphate. Reaction R01067 (M943_07595), as in step 8 of reaction sequence 1.
(8) D-Erythrose 4-phosphate + Glycerone phosphate => Sedoheptulose 1,7-bisphosphate. Sedoheptulose 1,7-bisphosphate <=> Glycerone phosphate + D-Erythrose 4-phosphate (R01829, EC 4.1.2.13). Catalysed by fructose-bisphosphate aldolase, class II: M943_01895.
(9) From the product of step 7: D-Erythrose 4-phosphate + D-Fructose 6-phosphate <=> Sedoheptulose 7-phosphate + D-Glyceraldehyde 3-phosphate. Reaction R08575 (M943_07590), as in step 7 of reaction sequence 1.
(10) From the product of step 8: Sedoheptulose 1,7-bisphosphate => Sedoheptulose 7-phosphate. Reaction R01845. No gene is listed for this step.
(11) Sedoheptulose 7-phosphate + D-Glyceraldehyde 3-phosphate <=> D-Ribose 5-phosphate + D-Xylulose 5-phosphate. Reaction R01641 (M943_07595), as in step 6 of reaction sequence 1.
(12) D-Ribose 5-phosphate <=> D-Ribulose 5-phosphate. Reaction R01056 (M943_12740), as in step 5 of reaction sequence 1.
(13) From the product of step 11: D-Xylulose 5-phosphate <=> D-Ribulose 5-phosphate. Reaction R01529 (M943_07385), as in step 4 of reaction sequence 1.
(14) D-Ribulose 5-phosphate => D-Ribulose 1,5-bisphosphate. Reaction R01523. No gene is listed for this step.

[Reaction sequence 11 (genes listed for only part of it)]
(1) Acetyl-CoA <=> Pyruvate. 2 Reduced ferredoxin + Acetyl-CoA + CO2 + 2 H+ <=> 2 Oxidized ferredoxin + Pyruvate + CoA (R01196, EC 1.2.7.11). Catalysed by 2-oxoglutarate/2-oxoacid ferredoxin oxidoreductase subunit alpha: M943_12680; 2-oxoglutarate/2-oxoacid ferredoxin oxidoreductase subunit beta: M943_12675.
(2) Pyruvate => Phosphoenolpyruvate. ATP + Pyruvate + Orthophosphate <=> AMP + Phosphoenolpyruvate + Diphosphate (R00206, EC 2.7.9.1). Catalysed by pyruvate, orthophosphate dikinase: M943_05910.
(3) Phosphoenolpyruvate => Oxaloacetate. Reaction R00345. No gene is listed for this step.
Alternative to steps 2-3: Pyruvate => Oxaloacetate. ATP + Pyruvate + HCO3- <=> ADP + Orthophosphate + Oxaloacetate (R00344, EC 6.4.1.1). Catalysed by pyruvate carboxylase: M943_15285.
(4) Oxaloacetate <=> (S)-Malate. Reaction R00342 (M943_06485), as in step 10 of reaction sequence 3.
(5) (S)-Malate <=> Fumarate. Reaction R01082 (M943_05790), as in step 9 of reaction sequence 3.
(6) Fumarate <=> Succinate. Reaction R02164 (sdhA, M943_17155, M943_01315, M943_17160, M943_17145, M943_17150, M943_08110, M943_08115, M943_08120, M943_08125), as in step 8 of reaction sequence 3.
(7) Succinate <=> Succinyl-CoA. Reaction R00405 (M943_04990, M943_04985), as in step 7 of reaction sequence 3.
(8) Succinyl-CoA <=> 2-Oxoglutarate. Reaction R01197 (M943_12680, M943_12675), as in the alternative to steps 4-5 of reaction sequence 3.
(9) 2-Oxoglutarate <=> Isocitrate. Reaction R00267 (M943_00370, M943_17245), as in step 3 of reaction sequence 3.
(10) Isocitrate => cis-Aconitate. Reaction R01900 (M943_07735), as in step 2 of reaction sequence 3.
(11) cis-Aconitate => Citrate. Reaction R01325 (M943_07735), as in step 2 of reaction sequence 3.
(12) Citrate => (3S)-Citryl-CoA. Reaction R01322. No gene is listed for this step.
(13) (3S)-Citryl-CoA => Oxaloacetate + Acetyl-CoA. Reaction R00354. No gene is listed for this step.

[Further reactions]
Acetyl-CoA => Malonyl-CoA. ATP + Acetyl-CoA + HCO3- <=> ADP + Orthophosphate + Malonyl-CoA (R00742, EC 6.4.1.2). Catalysed by acetyl-CoA carboxylase biotin carboxyl carrier protein: M943_16640; acetyl-CoA/propionyl-CoA/long-chain acyl-CoA carboxylase, biotin carboxylase, biotin carboxyl carrier protein: M943_16975; acetyl-CoA/propionyl-CoA carboxylase carboxyl transferase subunit: M943_11640.
3-Hydroxypropionyl-CoA => Propenoyl-CoA. 3-Hydroxypropionyl-CoA <=> Propenoyl-CoA + H2O (R03045, EC 4.2.1.17). Catalysed by 3-hydroxyacyl-CoA dehydrogenase / enoyl-CoA hydratase / 3-hydroxybutyryl-CoA epimerase: M943_04505.
Crotonoyl-CoA <=> (S)-3-Hydroxybutanoyl-CoA. (S)-3-Hydroxybutanoyl-CoA <=> Crotonoyl-CoA + H2O (R03026, EC 4.2.1.17). Catalysed by 3-hydroxyacyl-CoA dehydrogenase / enoyl-CoA hydratase / 3-hydroxybutyryl-CoA epimerase: M943_04505.
(S)-3-Hydroxybutanoyl-CoA <=> Acetoacetyl-CoA. (S)-3-Hydroxybutanoyl-CoA + NAD+ <=> Acetoacetyl-CoA + NADH + H+ (R01975, EC 1.1.1.35). Catalysed by 3-hydroxyacyl-CoA dehydrogenase / enoyl-CoA hydratase / 3-hydroxybutyryl-CoA epimerase: M943_04505.
Acetoacetyl-CoA <=> Acetyl-CoA. 2 Acetyl-CoA <=> CoA + Acetoacetyl-CoA (R00238, EC 2.3.1.16, 2.3.1.9). Catalysed by acetyl-CoA C-acetyltransferase: M943_01295, M943_04500, M943_04785, M943_05660, M943_06940, M943_09700, M943_18115, M943_18230, M943_18280.
(2S)-Ethylmalonyl-CoA <=> (2R)-Ethylmalonyl-CoA (R09979, EC 5.1.99.1). Catalysed by methylmalonyl-CoA/ethylmalonyl-CoA epimerase: M943_06935.
Glycine => L-Serine. 5,10-Methylenetetrahydrofolate + Glycine + H2O <=> Tetrahydrofolate + L-Serine (R00945, EC 2.1.2.1). Catalysed by glycine hydroxymethyltransferase: M943_00395, M943_05765.
(S)-Malate <=> Pyruvate. (S)-Malate + NAD+ <=> Pyruvate + CO2 + NADH + H+ (R00214, EC 1.1.1.38). Catalysed by malate dehydrogenase (oxaloacetate-decarboxylating): M943_12055.
Acetate => Acetyl-CoA. ATP + Acetate + CoA <=> AMP + Diphosphate + Acetyl-CoA (R00235, EC 6.2.1.1). Catalysed by acetyl-CoA synthetase: M943_18830.
10-Formyltetrahydrofolate => 5,10-Methenyltetrahydrofolate. 5,10-Methenyltetrahydrofolate + H2O <=> 10-Formyltetrahydrofolate + H+ (R01655, EC 3.5.4.9). Catalysed by methylenetetrahydrofolate dehydrogenase (NADP+) / methenyltetrahydrofolate cyclohydrolase: M943_17325.
5,10-Methenyltetrahydrofolate => 5,10-Methylenetetrahydrofolate. 5,10-Methylenetetrahydrofolate + NADP+ <=> 5,10-Methenyltetrahydrofolate + NADPH (R01220, EC 1.5.1.5). Catalysed by methylenetetrahydrofolate dehydrogenase (NADP+) / methenyltetrahydrofolate cyclohydrolase: M943_17325.
3-Oxopropanoate => Acetyl-CoA. 3-Oxopropanoate + CoA + NAD+ <=> Acetyl-CoA + CO2 + NADH + H+ (R00705, EC 1.2.1.18, 1.2.1.27). Catalysed by malonate-semialdehyde dehydrogenase (acetylating) / methylmalonate-semialdehyde dehydrogenase: M943_03935.
3-Oxopropanoate => Acetyl-CoA. 3-Oxopropanoate + CoA + NADP+ <=> Acetyl-CoA + CO2 + NADPH + H+ (R00706, EC 1.2.1.18). Catalysed by malonate-semialdehyde dehydrogenase (acetylating) / methylmalonate-semialdehyde dehydrogenase: M943_03935.
D-Ribose 5-phosphate <=> 5-Phospho-alpha-D-ribose 1-diphosphate. ATP + D-Ribose 5-phosphate <=> AMP + 5-Phospho-alpha-D-ribose 1-diphosphate (R01049, EC 2.7.6.1). Catalysed by ribose-phosphate pyrophosphokinase: M943_05345.
2-Methylcitrate => (Z)-But-2-ene-1,2,3-tricarboxylate. 2-Methylcitrate <=> (Z)-But-2-ene-1,2,3-tricarboxylate + H2O (R04424, EC 4.2.1.79). Catalysed by 2-methylcitrate dehydratase: M943_05925.
Pyruvate => Acetyl-CoA. Pyruvate + CoA + NAD+ <=> Acetyl-CoA + CO2 + NADH + H+ (R00209, EC 1.2.1.104). Catalysed by pyruvate dehydrogenase E1 component: M943_11610; dihydrolipoyl dehydrogenase: M943_02395; pyruvate dehydrogenase E2 component (dihydrolipoyllysine-residue acetyltransferase): M943_11460.
(S)-3-Hydroxybutanoyl-CoA <=> Acetoacetyl-CoA. (S)-3-Hydroxybutanoyl-CoA + NADP+ <=> Acetoacetyl-CoA + NADPH + H+ (R01976, EC 1.1.1.157). Catalysed by 3-hydroxybutyryl-CoA dehydrogenase: M943_02425, M943_08940.
2-Oxoglutarate => Succinyl-CoA. 2-Oxoglutarate + CoA + NAD+ <=> Succinyl-CoA + CO2 + NADH + H+ (R08549, EC 1.2.1.105). Catalysed by dihydrolipoyl dehydrogenase: M943_02395; multifunctional 2-oxoglutarate metabolism enzyme: kgd.
alpha-D-Glucose 6-phosphate <=> beta-D-Fructose 6-phosphate (R02740, EC 5.3.1.9). Catalysed by glucose-6-phosphate isomerase: pgi.
L-Serine => Ammonia + Pyruvate. L-Serine <=> Pyruvate + Ammonia (R00220, EC 4.3.1.17, 4.3.1.19). Catalysed by L-serine dehydratase: M943_00390; threonine dehydratase: M943_08145.
Formaldehyde => Formate. S-(Hydroxymethyl)glutathione + NAD+ <=> S-Formylglutathione + NADH + H+ (R06983, EC 1.1.1.284). Catalysed by S-(hydroxymethyl)glutathione dehydrogenase / alcohol dehydrogenase: M943_03985.

Name of this pathway: Carbon metabolism - Mycobacterium tuberculosis EAI5
KEGG pathway mtx01200
Class: Pathway map

Carbon metabolism is the most basic aspect of life. This map presents an overall view of central carbon metabolism, where the number of carbons is shown for each compound denoted by a circle, excluding a cofactor (CoA, CoM, THF, or THMPT) that is replaced by an asterisk. The map contains carbon utilization pathways of glycolysis (map00010), pentose phosphate pathway (map00030), and citrate cycle (map00020), and six known carbon fixation pathways (map00710 and map00720) as well as some pathways of methane metabolism (map00680). The six carbon fixation pathways are: (1) reductive pentose phosphate cycle (Calvin cycle) in plants and cyanobacteria that perform oxygenic photosynthesis, (2) reductive citrate cycle in photosynthetic green sulfur bacteria and some chemolithoautotrophs, (3) 3-hydroxypropionate bi-cycle in photosynthetic green nonsulfur bacteria, two variants of 4-hydroxybutyrate pathways in Crenarchaeota called (4) hydroxypropionate-hydroxybutyrate cycle and (5) dicarboxylate-hydroxybutyrate cycle, and (6) reductive acetyl-CoA pathway in methanogenic bacteria.

[Modules complete in this genome]
Serine biosynthesis, glycerate-3P => serine (M00020)
Cysteine biosynthesis, serine => cysteine (M00021)
Citrate cycle, first carbon oxidation, oxaloacetate => 2-oxoglutarate (M00010)
Citrate cycle, second carbon oxidation, 2-oxoglutarate => oxaloacetate (M00011)
Glyoxylate cycle (M00012)
Glycolysis, core module involving three-carbon compounds (M00002)
Pentose phosphate pathway (Pentose phosphate cycle) (M00004)
PRPP biosynthesis, ribose-5P => PRPP (M00005)
Pentose phosphate pathway, oxidative phase, glucose-6P => ribulose-5P (M00006)
Glycolysis (Embden-Meyerhof pathway), glucose => pyruvate (M00001)
Pentose phosphate pathway, non-oxidative phase, fructose-6P => ribose-5P (M00007)
Citrate cycle (TCA cycle, Krebs cycle) (M00009)
Propanoyl-CoA metabolism, propanoyl-CoA => succinyl-CoA (M00741)
Glycine cleavage system (M00621)
Phosphate acetyltransferase-acetate kinase pathway, acetyl-CoA => acetate (M00579)
Pyruvate oxidation, pyruvate => acetyl-CoA (M00307)
Methylcitrate cycle (M00982)
